Cardiolipin Biosynthesis CL(18:2(9Z,11Z)/20:4(5Z,8Z,11Z,14Z)/18:1(9Z)/16:0) (SMP0216602)

Organism: Homo sapiens
Category: Metabolic

Summary
Cardiolipin (CL) is an important component of the inner mitochondrial membrane where it constitutes about 20% of the total lipid composition. It is essential for the optimal function of numerous enzymes that are involved in mitochondrial energy metabolism (Wikipedia). Cardiolipin biosynthesis occurs mainly in the mitochondria, but there also exists an alternative synthesis route for CDP-diacylglycerol that takes place in the endoplasmic reticulum. This second route may supplement this pathway. All membrane-localized enzymes are coloured dark green in the image. First, dihydroxyacetone phosphate (or glycerone phosphate) from glycolysis is used by the cytosolic enzyme glycerol-3-phosphate dehydrogenase [NAD(+)] to synthesize sn-glycerol 3-phosphate. Second, the mitochondrial outer membrane enzyme glycerol-3-phosphate acyltransferase esterifies an acyl-group to the sn-1 position of sn-glycerol 3-phosphate to form 1-acyl-sn-glycerol 3-phosphate (lysophosphatidic acid or LPA). Third, the enzyme 1-acyl-sn-glycerol-3-phosphate acyltransferase converts LPA into phosphatidic acid (PA or 1,2-diacyl-sn-glycerol 3-phosphate) by esterifying an acyl-group to the sn-2 position of the glycerol backbone. PA is then transferred to the inner mitochondrial membrane to continue cardiolipin synthesis. Fourth, magnesium-dependent phosphatidate cytidylyltransferase catalyzes the conversion of PA into CDP-diacylglycerol. Fifth, CDP-diacylglycerol--glycerol-3-phosphate 3-phosphatidyltransferase synthesizes phosphatidylglycerophosphate (PGP). Sixth, phosphatidylglycerophosphatase and protein-tyrosine phosphatase dephosphorylates PGP to form phosphatidylglycerol (PG). Last, cardiolipin synthase catalyzes the synthesis of cardiolipin by transferring a phosphatidyl group from a second CDP-diacylglycerol to PG. It requires a divalent metal cation cofactor.

Reactions among these elements
1. Dihydroxyacetone phosphate + NADH => Glycerol 3-phosphate + NAD; catalysed by Glycerol-3-phosphate dehydrogenase [NAD(+)], cytoplasmic (GPD1)

Proteins
Glycerol-3-phosphate dehydrogenase [NAD(+)], cytoplasmic (GPD1, P21695); 1-Acyl-sn-glycerol-3-phosphate acyltransferase epsilon (AGPAT5, Q9NUQ2); Phosphatidate cytidylyltransferase 2 (CDS2, O95674); CDP-diacylglycerol--glycerol-3-phosphate 3-phosphatidyltransferase, mitochondrial (PGS1, Q32NB8); Phosphatidylglycerophosphatase and protein-tyrosine phosphatase 1 (PTPMT1, Q8WUK0); Cardiolipin synthase (CRLS1, Q9UJA2); Glycerol-3-phosphate acyltransferase

Genes in the diagram
GPAM

Metabolites
(9Z,11Z)-Octadecadienoyl-CoA; Arachidonyl-CoA; CDP-DG(18:1(9Z)/16:0); Coenzyme A; Cytidine monophosphate; Cytidine triphosphate; Dihydroxyacetone phosphate; Glycerol 3-phosphate; Hydrogen Ion; NAD; NADH; PG(16:0/16:0); Phosphate; Pyrophosphate; Water

References
PMID 16678169, PMID 21173190, PMID 22409430, PMID 18238778, PMID 16460752, PMID 24549054, PMID 7772607, PMID 14702039, PMID 17974005